Galactose metabolism in Escherichia coli KTE101
Subsystem of AGORA2 Escherichia coli KTE101, a genome-scale metabolic model of Escherichia coli KTE101, version 2.01. It holds 14 reactions and 21 genes.

- 6-Phospho-D-galactose <-> D-Tagatose 6-phosphate in the cytosol. galactose-6-phosphate isomerase (EC 5.3.1.26), encoded by A1WM_RS06495 or WP_000151734.1. MetaNetX MNXR55526.
- Galactitol 1-phosphate + NAD+ <-> H+ + NADH + D-Tagatose 6-phosphate in the cytosol. Galactitol-1-phosphate dehydrogenase (EC 1.1.1.251), encoded by (WP_001594248.1 or A1WM_RS18430) or (WP_001594248.1 or A1WM_RS18430). MetaNetX MNXR2713.
- D-Galactonate -> 2-Dehydro-3-deoxy-D-galactonate + H2O in the cytosol. galactonate dehydratase (EC 4.2.1.6), encoded by A1WM_RS10295 or A1WM_RS10295. MetaNetX MNXR2500.
- 2-Dehydro-3-deoxy-D-galactonate + ATP -> 2-Dehydro-3-deoxy-D-galactonate 6-phosphate + ADP + H+ in the cytosol. 2-dehydro-3-deoxygalactonokinase (EC 2.7.1.58), encoded by A1WM_RS10285. MetaNetX MNXR33792.
- 2-Dehydro-3-deoxy-D-galactonate 6-phosphate <-> Glyceraldehyde 3-phosphate + Pyruvate in the cytosol. 2-dehydro-3-deoxy-6-phosphogalactonate aldolase (EC 4.1.2.21), encoded by A1WM_RS10290 or A1WM_RS13430. MetaNetX MNXR55208.
- D-Tagatose 1,6-biphosphate <-> Dihydroxyacetone phosphate + Glyceraldehyde 3-phosphate in the cytosol. Tagatose-bisphosphate aldolase (EC 4.1.2.40), encoded by A1WM_RS13040. MetaNetX MNXR51075.
- Galactitol 1-phosphate + NAD+ <-> L-Tagatose 6-phosphate + NADH in the cytosol. galactitol-1-phosphate:NAD+ oxidoreductase, encoded by A1WM_RS18430 or WP_001594248.1.
- 3-Ketolactose + H2O <-> 3-Keto-beta-D-galactose + beta D-glucose in the cytosol. 3-Ketolactose galactohydrolase, encoded by WP_001594814.1 or A1WM_RS05260.
- H2O + Lactose -> D-Galactose + D-glucose in the cytosol. b-galactosidase (EC 3.2.1.23), encoded by (WP_001594814.1 or A1WM_RS05260) or (A1WM_RS05260 or WP_001594814.1). MetaNetX MNXR93705.
- ATP + D-Galactose -> ADP + D-galactopyranose 1-phosphate + H+ in the cytosol. Galactokinase (EC 2.7.1.6), encoded by A1WM_RS03310 or WP_000053415.1. MetaNetX MNXR32659.
- D-galactopyranose 1-phosphate + H+ + UTP <-> Diphosphate + UDP-D-galactose(2-) in the cytosol. Galactose-1-Phosphate Uridylyltransferase (EC 2.7.7.10, 2.7.7.64), encoded by WP_001594905.1 or A1WM_RS03305. Rhea 14212; KEGG R00502; MetaNetX MNXR100014.
- UDPglucose <-> UDP-D-galactose(2-) in the cytosol. UDPglucose 4-Epimerase (EC 5.1.3.2), encoded by A1WM_RS18650 or WP_001265443.1 or A1WM_RS03300. KEGG R00291; MetaNetX MNXR105057.
- D-galactopyranose 1-phosphate + UDPglucose <-> D-Glucose 1-phosphate + UDP-D-galactose(2-) in the cytosol. UDPglucose-Hexose-1-Phosphate Uridylyltransferase (EC 2.7.7.12), no gene assigned. KEGG R00955; MetaNetX MNXR105090.
- D-Glucose 1-phosphate + H+ + UTP <-> Diphosphate + UDPglucose in the cytosol. UTP-Glucose-1-Phosphate Uridylyltransferase (EC 2.7.7.9), encoded by A1WM_RS18655 or WP_001593980.1 or A1WM_RS22675. MetaNetX MNXR69105.